Path2Models BMID000000140242: Glucosinolate biosynthesis
Organism: Treponema primitia (strain ATCC BAA-887 / DSM 12427 / ZAS-2)
3 reactions and 2 genes.
The model assigns no subsystems; reactions are grouped by the KEGG pathway of their KEGG reaction, so a group may be only a fragment of its pathway. Arrows are two-way because the pipeline did not curate directions.

- 3-methyl-2-oxobutanoate + L-glutamate <-> L-valine zwitterion + 2-oxoglutarate in the intracellular. L-Valine:2-oxoglutarate aminotransferase (EC 2.6.1.42, 2.6.1.6), encoded by TREPR_3389 or MetaCyc_GH5L_730_MONOMER.
- 2-oxoglutarate + L-isoleucine zwitterion <-> (S)-3-methyl-2-oxovalerate + L-glutamate in the intracellular. L-Isoleucine:2-oxoglutarate aminotransferase (EC 2.6.1.42, 2.6.1.67), encoded by TREPR_3389 or MetaCyc_GH5L_730_MONOMER.
- 4-methyl-2-oxopentanoate + L-glutamate <-> L-leucine zwitterion + 2-oxoglutarate in the intracellular. L-Leucine:2-oxoglutarate aminotransferase (EC 2.6.1.42, 2.6.1.6, 2.6.1.67), encoded by TREPR_3389 or MetaCyc_GH5L_730_MONOMER.